One subsystem of Model Exported from COBRA Toolbox (emilpaulitz/PCM), a genome-scale metabolic model of an organism or community that the file does not name: 4 reactions and 8 genes.

1. alpha-D-Glucose 6-phosphate ketol-isomerase, EC 5.3.1.9
   alpha-D-Glucose 6-phosphate <-> D-Fructose 6-phosphate  (chloroplast)
   Genes: KIW84_022096 or lcl_JAMSHJ010000002.1_prot_KAI5435549.1_3044

2. L-glutamine:D-fructose-6-phosphate isomerase (deaminating);, EC 2.6.1.16
   Glutamine + D-Fructose 6-phosphate <-> Glutamate + H+, proton + D-Glucosamine 6-phosphate  (chloroplast)
   Genes: Potri.019G054500
   Note: Evidence and GPR from Uniprot or BRENDA

3. UTP:N-acetyl-alpha-D-glucosamine-1-phosphate uridylyltransferase, EC 2.7.7.23
   Uridine triphosphate + H+, proton + N-Acetyl-alpha-D-glucosamine 1-phosphate -> Diphosphate, Pyrophosphate + UDP-N-acetyl-alpha-D-glucosamine  (chloroplast)
   Genes: Potri.001G159700 or Potri.003G074700 or Potri.002G077400 or Potri.005G183200
   Note: Evidence and GPR from Uniprot or BRENDA

4. N-acetyl-D-glucosamine 1-phosphate 1,6-phosphomutase, EC 5.4.2.3
   N-Acetyl-D-glucosamine 6-phosphate <-> N-Acetyl-alpha-D-glucosamine 1-phosphate  (chloroplast)
   Genes: Potri.001G146900
   Note: Evidence and GPR from Uniprot or BRENDA

Genes: KIW84_022096, lcl_JAMSHJ010000002.1_prot_KAI5435549.1_3044, Potri.001G146900, Potri.019G054500, Potri.001G159700, Potri.003G074700, Potri.002G077400, Potri.005G183200

Subsystem: MetaCyc:UDP-N-acetyl-D-glucosamine biosynthesis II